AGORA2 Citrobacter freundii str ballerup 7851 39: Flavonoid, isoflavonoid, and polyphenol metabolism
Organism: Citrobacter freundii str ballerup 7851 39
26 reactions and 24 genes.

1. S-Adenosyl-L-methionine:zymosterol C-methyltransferase
   S-Adenosyl-L-methionine + zymosterol ⇌ S-Adenosyl-L-homocysteine + Fecosterol + proton  (cytosol)
   Genes: thyA or CFB_RS14420

2. S-Adenosyl-L-methionine: Cycloartenol Methyltransferase
   S-Adenosyl-L-methionine + Cycloartenol ⇌ 24-Methylenecycloartanol + S-Adenosyl-L-homocysteine + proton  (cytosol)
   Genes: thyA or CFB_RS14420

3. S-Adenosyl-L-methionine:cytochrome-c-L-lysine N6-methyltransferase
   Protein N6,N6-dimethyl-L-lysine + S-Adenosyl-L-methionine ⇌ Protein N6,N6,N6-trimethyl-L-lysine + S-Adenosyl-L-homocysteine  (cytosol)
   Genes: CFB_RS11095

4. S-Adenosyl-L-methionine:calmodulin-L-lysine N6-methyltransferase
   S-Adenosyl-L-methionine + Calmodulin L-lysine ⇌ S-Adenosyl-L-homocysteine + Calmodulin N6-methyl-L-lysine + proton  (cytosol)
   Genes: CFB_RS11095

5. S-adenosyl-L-methionine:16-methoxy-2,3-dihydro-3-hydroxytabersonine N-methyltransferase
   16-Methoxy-2,3-dihydro-3-hydroxytabersonine + S-Adenosyl-L-methionine ⇌ S-Adenosyl-L-homocysteine + Deacetoxyvindoline + proton  (cytosol)
   Genes: CFB_RS23195 or WP_019078391.1

6. S-Adenosyl-L-methionine:5,7,4-trihydroxyflavone 4-O-methyltransferase
   S-Adenosyl-L-methionine + Apigenin ⇌ Acacetin + S-Adenosyl-L-homocysteine + proton  (cytosol)
   Genes: CFB_RS06180 or CFB_RS15875 or WP_019077741.1 or WP_019076725.1

7. hydroxycinnamoyl-CoA:anthocyanidin 3,5-diglucoside 5-O-glucoside-6-O-hydroxycinnamoyltransferase
   Caffeoyl-CoA + Pelargonidin 3,5-di-beta-D-glucoside ⇌ Coenzyme A + proton + Pelargonidin 3-glucoside 5-caffeoylglucoside  (cytosol)
   Genes: CFB_RS18825

8. hydroxycinnamoyl-CoA:anthocyanidin 3,5-diglucoside 5-O-glucoside-6-O-hydroxycinnamoyltransferase
   Caffeoyl-CoA + Delphinidin 3,5-diglucoside ⇌ Coenzyme A + Delphinidin 3-glucoside 5-caffoyl-glucoside + proton  (cytosol)
   Genes: CFB_RS18825

9. hydroxycinnamoyl-CoA:anthocyanidin 3,5-diglucoside 5-O-glucoside-6-O-hydroxycinnamoyltransferase
   4-coumaroyl-CoA(4-) + Pelargonidin 3,5-di-beta-D-glucoside ⇌ Pelargonidin 3-O-beta-D-glucoside 5-O-(6-coumaroyl-beta-D-glucoside) + Coenzyme A  (cytosol)
   Genes: CFB_RS18825

10. hydroxycinnamoyl-CoA:anthocyanidin 3,5-diglucoside 5-O-glucoside-6-O-hydroxycinnamoyltransferase
   4-coumaroyl-CoA(4-) + Delphinidin 3,5-diglucoside ⇌ Delphinidin 3-O-beta-D-glucoside 5-O-(6-coumaroyl-beta-D-glucoside) + Coenzyme A  (cytosol)
   Genes: CFB_RS18825

11. hydroxycinnamoyl-CoA:anthocyanidin 3,5-diglucoside 5-O-glucoside-6-O-hydroxycinnamoyltransferase
   Caffeoyl-CoA + Cyanin ⇌ Cyanidin 3-glucoside 5-caffeoylglucoside + Coenzyme A + proton  (cytosol)
   Genes: CFB_RS18825

12. hydroxycinnamoyl-CoA:anthocyanidin 3,5-diglucoside 5-O-glucoside-6-O-hydroxycinnamoyltransferase
   4-coumaroyl-CoA(4-) + Cyanin ⇌ Cyanidin 3-O-beta-D-glucoside 5-O-(6-coumaroyl-beta-D-glucoside) + Coenzyme A  (cytosol)
   Genes: CFB_RS18825

13. Kievitone-hydrate hydro-lyase
   Kievitone hydrate ⇌ Water + Kievitone  (cytosol)
   Genes: CFB_RS07665

14. 4-Methylumbelliferyl-acetate acylhydrolase
   4-Methylumbelliferyl acetate + Water ⇌ Acetate + proton + Hymecromone  (cytosol)
   Genes: CFB_RS01225 or WP_019076184.1

15. Malonyl-CoA:anthranilate N-malonyltransferase
   anthranilate + Malonyl-CoA ⇌ Coenzyme A + N-Malonylanthranilate  (cytosol)
   Genes: WP_003829186.1 or CFB_RS23310

16. (R)-mandelate:NAD+ 2-oxidoreductase
   Nicotinamide adenine dinucleotide + (R)-Mandelate ⇌ Benzoylformate + proton + Nicotinamide adenine dinucleotide - reduced  (cytosol)
   Genes: WP_019078133.1 or CFB_RS20285

17. (R)-(+)-Citronellal:NAD+ Oxidoreductase
   Water + Nicotinamide adenine dinucleotide + (R)-(+)-Citronellal ⇌ Citronellate + 2 proton + Nicotinamide adenine dinucleotide - reduced  (cytosol)
   Genes: WP_019078133.1 or CFB_RS20285

18. (S)-(-)-Citronellal:NAD+ Oxidoreductase
   Water + Nicotinamide adenine dinucleotide + (S)-3,7-Dimethyloct-6-enal ⇌ Citronellate + 2 proton + Nicotinamide adenine dinucleotide - reduced  (cytosol)
   Genes: WP_019078133.1 or CFB_RS20285

19. UDPglucose:trans-cinnamate beta-D-glucosyltransferase
   trans-Cinnamate + UDPglucose ⇌ trans-Cinnamoyl beta-D-glucoside + UDP  (cytosol)
   Genes: WP_019078441.1

20. (S)-Tetrahydroberberine:oxigen oxidoreductase
   proton + 2 O2 + (S)-Tetrahydroberberine → Berberine + 2 Hydrogen peroxide  (cytosol)
   Genes: WP_019076409.1

21. (S)-Tetrahydrocolumbamine:oxigen oxidoreductase
   proton + Isocorypalmine + 2 O2 → Columbamine + 2 Hydrogen peroxide  (cytosol)
   Genes: WP_019076409.1

22. thiomorpholine-3-carboxylate:NADP+ 5,6-oxidoreductase
   Nicotinamide adenine dinucleotide phosphate + Thiomorpholine 3-carboxylate ⇌ 3,4-Dehydrothiomorpholine-3-carboxylate + proton + Nicotinamide adenine dinucleotide phosphate - reduced  (cytosol)
   Genes: CFB_RS03550

23. thiomorpholine-3-carboxylate:NAD+ 5,6-oxidoreductase
   Nicotinamide adenine dinucleotide + Thiomorpholine 3-carboxylate ⇌ 3,4-Dehydrothiomorpholine-3-carboxylate + proton + Nicotinamide adenine dinucleotide - reduced  (cytosol)
   Genes: CFB_RS03550

24. UDPglucose:gibberellin 2-O-beta-D-glucosyltransferase
   Gibberellin 3 + UDPglucose ⇌ Gibberellin 2-O-beta-D-glucoside + proton + UDP  (cytosol)
   Genes: WP_016154817.1

25. violaxanthin-neoxanthin isomerase (epoxide-opening)
   Violaxanthin ⇌ Neoxanthin  (cytosol)
   Genes: WP_016151619.1 or CFB_RS02610 or CFB_RS22450

26. violaxanthin-neoxanthin isomerase (epoxide-opening)
   9-cis-Neoxanthin ⇌ 9-cis-Violaxanthin  (cytosol)
   Genes: CFB_RS22450 or WP_016151619.1 or CFB_RS02610

Genes: thyA, CFB_RS14420, CFB_RS11095, CFB_RS18825, CFB_RS07665, CFB_RS01225, WP_019076184.1, WP_003829186.1, CFB_RS23310, CFB_RS23195, WP_019078391.1, WP_019078133.1, CFB_RS20285, CFB_RS06180, CFB_RS15875, WP_019077741.1, WP_019076725.1, WP_019078441.1, WP_019076409.1, CFB_RS03550, WP_016154817.1, WP_016151619.1, CFB_RS02610, CFB_RS22450